One subsystem of Lactobacillus sp. UBA5813 (Tjmoutinho/Lactobacillus), a genome-scale metabolic model of Lactobacillus sp. UBA5813: 33 reactions and 31 genes.
The model file names no subsystems; reactions are grouped by the subsystem or pathway that their identifiers have in BiGG, VMH, KEGG or MetaCyc, so a group may be only a fragment of its pathway.

reaction | equation | compartment | EC | gene rule | PMID
ATP:CMP phosphotransferase | ATP + CMP + H+ ⇌ ADP + CDP | cytosol | 2.7.4.14, 2.7.4.25 | 1946729_._3_._peg_._1485 | -
ATP:dCMP phosphotransferase | ATP + H+ + dCMP ⇌ ADP + dCDP | cytosol | 2.7.4.14, 2.7.4.25 | 1946729_._3_._peg_._1485 | -
dCMP aminohydrolase | H2O + H+ + dCMP → NH3 + dUMP | cytosol | 3.5.4.12 | 1946729_._3_._peg_._522 | -
ATP:deoxyuridine 5'-phosphotransferase | ATP + Deoxyuridine ⇌ ADP + H+ + dUMP | cytosol | 2.7.1.21 | 1946729_._3_._peg_._1314 | -
ATP:dUMP phosphotransferase | ATP + H+ + dUMP ⇌ ADP + dUDP | cytosol | 2.7.4.4, 2.7.4.9 | 1946729_._3_._peg_._647 | -
5,10-Methylenetetrahydrofolate:dUMP C-methyltransferase | 5-10-Methylenetetrahydrofolate + dUMP → dTMP + Dihydrofolate | cytosol | 2.1.1.45 | 1946729_._3_._peg_._1049 | -
ATP:thymidine 5'-phosphotransferase | ATP + Thymidine ⇌ ADP + H+ + dTMP | cytosol | 2.7.1.21 | 1946729_._3_._peg_._1314 | -
ATP:dTMP phosphotransferase | ATP + H+ + dTMP ⇌ ADP + dTDP | cytosol | 2.7.4.12, 2.7.4.13, 2.7.4.9 | 1946729_._3_._peg_._384 | -
Orotidine-5'-phosphate:diphosphate phospho-alpha-D-ribosyl-transferase | PRPP + Orotate → PPi + H+ + Orotidylic acid | cytosol | 2.4.2.10 | 1946729_._3_._peg_._676 or 1946729_._3_._peg_._807 | -
orotidine-5'-phosphate carboxy-lyase (UMP-forming) | H+ + Orotidylic acid → CO2 + UMP | cytosol | 4.1.1.23 | 1946729_._3_._peg_._675 | -
GTP:uridine 5'-phosphotransferase | GTP + Uridine ⇌ GDP + H+ + UMP | cytosol | 2.7.1.48 | 1946729_._3_._peg_._48 | -
ATP:UMP phosphotransferase | ATP + H+ + UMP ⇌ ADP + UDP | cytosol | 2.7.4.14, 2.7.4.22, 2.7.4.4 | 1946729_._3_._peg_._1368 or 1946729_._3_._peg_._647 | -
ATP:uridine 5'-phosphotransferase | ATP + Uridine ⇌ ADP + H+ + UMP | cytosol | 2.7.1.48 | 1946729_._3_._peg_._48 | -
ITP:uridine 5'-phosphotransferase | ITP + Uridine ⇌ H+ + IDP + UMP | cytosol | 2.7.1.48 | 1946729_._3_._peg_._48 | -
ITP:cytidine 5'-phosphotransferase | ITP + Cytidine ⇌ CMP + H+ + IDP | cytosol | 2.7.1.48 | 1946729_._3_._peg_._1485 | -
(S)-Dihydroorotate amidohydrolase | H2O + S-Dihydroorotate ⇌ H+ + N-Carbamoyl-L-aspartate | cytosol | 3.5.2.3 | 1946729_._3_._peg_._671 | -
GTP:cytidine 5'-phosphotransferase | GTP + Cytidine ⇌ GDP + CMP + H+ | cytosol | 2.7.1.-, 2.7.1.48 | 1946729_._3_._peg_._48 | -
2',3'-Cyclic CMP 3'-nucleotidohydrolase | H2O + 2',3'-Cyclic CMP → H+ + 3'-CMP | cytosol | 3.1.4.16 | 1946729_._3_._peg_._1498 | -
2',3'-Cyclic UMP 3'-nucleotidohydrolase | H2O + 2',3'-Cyclic UMP → H+ + 3'-UMP | cytosol | 3.1.4.16 | 1946729_._3_._peg_._1498 | -
UTP:L-glutamine amido-ligase (ADP-forming) | H2O + ATP + L-Glutamine + UTP → ADP + Phosphate + L-Glutamate + CTP + 2 H+ | cytosol | 6.3.4.2 | 1946729_._3_._peg_._503 | -
UTP:ammonia ligase(ADP-forming) | ATP + NH3 + UTP ⇌ ADP + Phosphate + CTP + 2 H+ | cytosol | 6.3.4.2 | 1946729_._3_._peg_._503 | -
2'-Deoxyuridine 5'-triphosphate:oxydized-thioredoxin 2'-oxidoreductase | CTP + trdrd → H2O + dCTP + trdox | cytosol | 1.17.4.2 | - | -
NADPH:oxidized-thioredoxin oxidoreductase | NADPH + H+ + trdox ⇌ NADP + trdrd | cytosol | 1.6.4.5, 1.8.1.9 | 1946729_._3_._peg_._138 or 1946729_._3_._peg_._349 | -
hydrogen-carbonate:L-glutamine amido-ligase (ADP-forming, carbamate-phosphorylating) | H2O + 2 ATP + L-Glutamine + H2CO3 → 2 ADP + Phosphate + L-Glutamate + 2 H+ + Carbamoylphosphate | cytosol | 6.3.5.5 | (1946729_._3_._peg_._230 or 1946729_._3_._peg_._670) and (1946729_._3_._peg_._231 or 1946729_._3_._peg_._669) | -
Carbamoyl-phosphate:L-aspartate carbamoyltransferase | L-Aspartate + Carbamoylphosphate → Phosphate + H+ + N-Carbamoyl-L-aspartate | cytosol | 2.1.3.2 | 1946729_._3_._peg_._672 | -
ATP:cytidine 5'-phosphotransferase | ATP + Cytidine ⇌ ADP + CMP + H+ | cytosol | 2.7.1.-, 2.7.1.213, 2.7.1.48 | 1946729_._3_._peg_._48 | -
UTP:cytidine 5'-phosphotransferase | UTP + Cytidine ⇌ UDP + CMP + H+ | cytosol | 2.7.1.48 | 1946729_._3_._peg_._48 | -
Deoxycytidine aminohydrolase | H2O + H+ + Deoxycytidine → NH3 + Deoxyuridine | cytosol | 3.5.4.14, 3.5.4.5 | 1946729_._3_._peg_._654 | -
Cytidine aminohydrolase | H2O + H+ + Cytidine → NH3 + Uridine | cytosol | 3.5.4.5 | 1946729_._3_._peg_._654 | -
Uridine:phosphate alpha-D-ribosyltransferase | Phosphate + Uridine ⇌ Uracil + Ribose 1-phosphate | cytosol | 2.4.2.2, 2.4.2.3 | 1946729_._3_._peg_._594 | -
uracil hydro-lyase (adding D-ribose 5-phosphate;pseudouridine-5'-phosphate-forming) | Uracil + ribose-5-phosphate → H2O + Pseudouridine 5'-phosphate | cytosol | 3.2.-.-, 4.2.1.70 | (1946729_._3_._peg_._1287 or 1946729_._3_._peg_._1288) and 1946729_._3_._peg_._1488 and 1946729_._3_._peg_._229 | -
UMP:diphosphate phospho-alpha-D-ribosyltransferase | Uracil + PRPP → PPi + H+ + UMP | cytosol | 2.4.2.9 | (1946729_._3_._peg_._41 or 1946729_._3_._peg_._673) and 1946729_._3_._peg_._1310 | -
dUTP nucleotidohydrolase | H2O + dUTP → PPi + 2 H+ + dUMP | cytosol | 3.6.1.19, 3.6.1.23 | 1946729_._3_._peg_._413 | -

Subsystem: Pyrimidine metabolism